Cyanoamino acid metabolism in Staphylococcus aureus (strain ED98)
Subsystem of Path2Models BMID000000140730, a genome-scale metabolic model of Staphylococcus aureus (strain ED98). It holds 5 reactions and 4 genes.
The model assigns no subsystems; reactions are grouped by the KEGG pathway of their KEGG reaction, so a group may be only a fragment of its pathway. Arrows are two-way because the pipeline did not curate directions.

reaction | equation | compartment | EC | gene rule | PMID
5,10-Methylenetetrahydrofolate:glycine hydroxymethyltransferase | (6R)-5,10-methylenetetrahydrofolate + H2O + glycine <=> L-serine + (6S)-5,6,7,8-tetrahydrofolate | intracellular | 2.1.2.1 | SAAV_2168 or SAAV_1529 | -
(5-Glutamyl)-peptide:amino-acid 5-glutamyltransferase | H2O + gamma-Glutamyl-beta-cyanoalanine <=> H(+) + 3-cyano-L-alaninate + L-glutamate | intracellular | 2.3.2.2 | SAAV_0175 | -
gamma-Glutamyl-beta-aminopropiononitrile amidohydrolase | H2O + gamma-glutamyl-beta-aminopropiononitrile <=> β-aminopropionitrile + L-glutamate | intracellular | 2.3.2.2 | SAAV_0175 | -
L-Asparagine amidohydrolase | NH4(+) + L-aspartate(1-) <=> L-asparagine zwitterion + H2O | intracellular | 3.5.1.1, 3.5.1.38, 3.5.5.4 | SAAV_1465 | -
L-aspartate:ammonia ligase (AMP-forming) | H(+) + diphosphate(3-) + AMP + L-asparagine zwitterion <=> NH4(+) + ATP + L-aspartate(1-) | intracellular | 6.3.1.1, 6.3.5.4 | SAAV_1465 | -